Biotin metabolism in Enterococcus faecium Aus0085
Subsystem of 1305849.3 (emmamglass/PATHGENN), a genome-scale metabolic model of Enterococcus faecium Aus0085. It holds 5 reactions and 5 genes.
The model file names no subsystems; reactions are grouped by the subsystem or pathway that their identifiers have in BiGG, VMH, KEGG or MetaCyc, so a group may be only a fragment of its pathway.
The model names genes by KEGG entries, such as vha:VIBHAR_01809. These are probably homologs, not this organism's own genes.

- S-Adenosyl-L-methionine + Malonyl-CoA <-> Malonyl-CoA methyl ester + S-Adenosyl-homocysteine in the cytosol. S-Adenosyl-L-Methionine:Malonyl-Coa O-Methyltransferase (EC 2.1.1.197), encoded by vha:VIBHAR_01809.
- BIOT + ATP -> Biotinyl-5-AMP + PPi in the cytosol. Biotin:CoA ligase (AMP-forming) (EC 6.2.1.11, 6.3.4.10, 6.3.4.11), encoded by wci:WS105_0555 or efc:EFAU004_02836.
- Apo-[carboxylase] + Biotinyl-5-AMP <-> AMP + 2 H+ + Holo-[carboxylase] in the cytosol. Biotinyl-5'-AMP:apo-[carboxylase] ligase (AMP-forming) (EC 6.3.4.10, 6.3.4.11, 6.3.4.15), encoded by wci:WS105_0555 or efc:EFAU004_02836.
- 7-8-Diaminononanoate + ATP + CO2 -> Dethiobiotin + ADP + Phosphate + 3 H+ in the cytosol. 7,8-Diaminononanoate:carbon-dioxide cyclo-ligase (EC 6.3.3.3), encoded by sgl:SG1466.
- O-[S-(6-methoxycarbonylhexanoyl)pantetheine-4'-phosphoryl]-L-serine(1-) residue + H2O <-> 7-Hydroxy-7-oxoheptanoyl-[acyl-carrier protein] + Methanol in the cytosol. Pimelyl-[Acyl-Carrier Protein] Methyl Ester Hydrolase (EC 3.1.1.85), encoded by frc:KX01_1305.